# Biosynthesis of secondary metabolites - Sulfobacillus acidophilus DSM 10332 (part 1 of 2)
KEGG pathway sap01110
Organism: Sulfobacillus acidophilus DSM 10332 (Prokaryotes > Bacteria > Clostridia > Sulfobacillus)
The steps and any description are KEGG's general ones. This genome's genes are matched to them by orthology.
Class: Pathway map

[Menaquinone biosynthesis, chorismate (+ polyprenyl-PP) => menaquinol (module M00116, complete in this genome)]
1) Chorismate <=> Isochorismate (R01717, EC 5.4.4.2). Catalysed by menaquinone-specific isochorismate synthase: Sulac_1293.
2) Isochorismate <=> 2-Succinyl-5-enolpyruvyl-6-hydroxy-3-cyclohexene-1-carboxylate. Isochorismate + 2-Oxoglutarate <=> 2-Succinyl-5-enolpyruvyl-6-hydroxy-3-cyclohexene-1-carboxylate + CO2 (R08165, EC 2.2.1.9). Catalysed by 2-succinyl-5-enolpyruvyl-6-hydroxy-3-cyclohexene-1-carboxylate synthase: Sulac_1292.
3) 2-Succinyl-5-enolpyruvyl-6-hydroxy-3-cyclohexene-1-carboxylate <=> (1R,6R)-6-Hydroxy-2-succinylcyclohexa-2,4-diene-1-carboxylate. 2-Succinyl-5-enolpyruvyl-6-hydroxy-3-cyclohexene-1-carboxylate <=> (1R,6R)-6-Hydroxy-2-succinylcyclohexa-2,4-diene-1-carboxylate + Pyruvate (R08166, EC 4.2.99.20). Catalysed by 2-succinyl-6-hydroxy-2,4-cyclohexadiene-1-carboxylate synthase: Sulac_1291.
4) (1R,6R)-6-Hydroxy-2-succinylcyclohexa-2,4-diene-1-carboxylate <=> 2-Succinylbenzoate. 2-Succinylbenzoate + H2O <=> (1R,6R)-6-Hydroxy-2-succinylcyclohexa-2,4-diene-1-carboxylate (R04031, EC 4.2.1.113). Catalysed by o-succinylbenzoate synthase: Sulac_0731.
5) 2-Succinylbenzoate <=> 2-Succinylbenzoyl-CoA. ATP + 2-Succinylbenzoate + CoA <=> AMP + Diphosphate + 2-Succinylbenzoyl-CoA (R04030, EC 6.2.1.26). Catalysed by o-succinylbenzoate---CoA ligase: Sulac_1289.
6) 2-Succinylbenzoyl-CoA <=> 1,4-Dihydroxy-2-naphthoyl-CoA. 2-Succinylbenzoyl-CoA <=> 1,4-Dihydroxy-2-naphthoyl-CoA + H2O (R07263, EC 4.1.3.36). Catalysed by naphthoate synthase: Sulac_1290.
7) 1,4-Dihydroxy-2-naphthoyl-CoA <=> 1,4-Dihydroxy-2-naphthoate. 1,4-Dihydroxy-2-naphthoyl-CoA + H2O <=> 1,4-Dihydroxy-2-naphthoate + CoA (R07262, EC 3.1.2.28). Catalysed by 1,4-dihydroxy-2-naphthoyl-CoA hydrolase: Sulac_1062.
8) 1,4-Dihydroxy-2-naphthoate + all-trans-Polyprenyl diphosphate <=> Demethylmenaquinol. all-trans-Polyprenyl diphosphate + 1,4-Dihydroxy-2-naphthoate <=> Demethylmenaquinol + Diphosphate + CO2 (R10757, EC 2.5.1.74). Catalysed by 1,4-dihydroxy-2-naphthoate polyprenyltransferase: Sulac_1288.
9) Demethylmenaquinol <=> Menaquinol. Demethylmenaquinol + S-Adenosyl-L-methionine <=> Menaquinol + S-Adenosyl-L-homocysteine (R09736, EC 2.1.1.163). Catalysed by demethylmenaquinone methyltransferase / 2-methoxy-6-polyprenyl-1,4-benzoquinol methylase: Sulac_2345, Sulac_3051.

[Lysine biosynthesis, DAP aminotransferase pathway, aspartate => lysine (module M00527, complete in this genome)]
1) L-Aspartate <=> 4-Phospho-L-aspartate. ATP + L-Aspartate <=> ADP + 4-Phospho-L-aspartate (R00480, EC 2.7.2.4). Catalysed by aspartate kinase: Sulac_0946, Sulac_1884.
2) 4-Phospho-L-aspartate <=> L-Aspartate 4-semialdehyde. L-Aspartate 4-semialdehyde + Orthophosphate + NADP+ <=> 4-Phospho-L-aspartate + NADPH + H+ (R02291, EC 1.2.1.11). Catalysed by aspartate-semialdehyde dehydrogenase: Sulac_1885.
3) L-Aspartate 4-semialdehyde <=> (2S,4S)-4-Hydroxy-2,3,4,5-tetrahydrodipicolinate. L-Aspartate 4-semialdehyde + Pyruvate <=> (2S,4S)-4-Hydroxy-2,3,4,5-tetrahydrodipicolinate + H2O (R10147, EC 4.3.3.7). Catalysed by 4-hydroxy-tetrahydrodipicolinate synthase: Sulac_0096, Sulac_2635, Sulac_3219.
4) (2S,4S)-4-Hydroxy-2,3,4,5-tetrahydrodipicolinate <=> 2,3,4,5-Tetrahydrodipicolinate. 2,3,4,5-Tetrahydrodipicolinate + NAD+ + H2O <=> (2S,4S)-4-Hydroxy-2,3,4,5-tetrahydrodipicolinate + NADH + H+ (R04198, EC 1.17.1.8). Catalysed by 4-hydroxy-tetrahydrodipicolinate reductase: Sulac_1522. Alternatively: 2,3,4,5-Tetrahydrodipicolinate + NADP+ + H2O <=> (2S,4S)-4-Hydroxy-2,3,4,5-tetrahydrodipicolinate + NADPH + H+ (R04199, EC 1.17.1.8). Catalysed by 4-hydroxy-tetrahydrodipicolinate reductase: Sulac_1522.
5) 2,3,4,5-Tetrahydrodipicolinate <=> LL-2,6-Diaminoheptanedioate. LL-2,6-Diaminoheptanedioate + 2-Oxoglutarate <=> 2,3,4,5-Tetrahydrodipicolinate + L-Glutamate + H2O (R07613, EC 2.6.1.83). Catalysed by LL-diaminopimelate aminotransferase: Sulac_1055.
6) LL-2,6-Diaminoheptanedioate <=> meso-2,6-Diaminoheptanedioate (R02735, EC 5.1.1.7). Catalysed by diaminopimelate epimerase: Sulac_0639, Sulac_2521.
7) meso-2,6-Diaminoheptanedioate <=> L-Lysine. meso-2,6-Diaminoheptanedioate <=> L-Lysine + CO2 (R00451, EC 4.1.1.20). Catalysed by diaminopimelate decarboxylase: Sulac_1779.

[Tryptophan biosynthesis, chorismate => tryptophan (module M00023, complete in this genome)]
1) Chorismate <=> Anthranilate. Chorismate + Ammonia <=> Anthranilate + Pyruvate + H2O (R00985, EC 4.1.3.27). Catalysed by anthranilate synthase component I: Sulac_2492; anthranilate synthase component II: Sulac_2491. Alternatively: Chorismate + L-Glutamine <=> Anthranilate + Pyruvate + L-Glutamate (R00986, EC 4.1.3.27). Catalysed by anthranilate synthase component I: Sulac_2492; anthranilate synthase component II: Sulac_2491.
2) Anthranilate <=> N-(5-Phospho-D-ribosyl)anthranilate. N-(5-Phospho-D-ribosyl)anthranilate + Diphosphate <=> Anthranilate + 5-Phospho-alpha-D-ribose 1-diphosphate (R01073, EC 2.4.2.18). Catalysed by anthranilate phosphoribosyltransferase: Sulac_2490.
3) N-(5-Phospho-D-ribosyl)anthranilate <=> 1-(2-Carboxyphenylamino)-1-deoxy-D-ribulose 5-phosphate (R03509, EC 5.3.1.24). Catalysed by phosphoribosylanthranilate isomerase: Sulac_2488.
4) 1-(2-Carboxyphenylamino)-1-deoxy-D-ribulose 5-phosphate <=> Indoleglycerol phosphate. 1-(2-Carboxyphenylamino)-1-deoxy-D-ribulose 5-phosphate <=> Indoleglycerol phosphate + CO2 + H2O (R03508, EC 4.1.1.48). Catalysed by indole-3-glycerol phosphate synthase: Sulac_2489.
5) Indoleglycerol phosphate <=> L-Tryptophan. L-Serine + Indoleglycerol phosphate <=> L-Tryptophan + D-Glyceraldehyde 3-phosphate + H2O (R02722, EC 4.2.1.20). Catalysed by tryptophan synthase alpha chain: Sulac_2486; tryptophan synthase beta chain: Sulac_2487.

[Glyoxylate cycle (module M00012, complete in this genome)]
1) Acetyl-CoA + Oxaloacetate <=> Citrate. Citrate + CoA <=> Acetyl-CoA + H2O + Oxaloacetate (R00351, EC 2.3.3.1, 2.3.3.5). Catalysed by citrate synthase: Sulac_2524.
2) Citrate <=> cis-Aconitate. Citrate <=> cis-Aconitate + H2O (R01325, EC 4.2.1.3). Catalysed by aconitate hydratase: Sulac_2003.
3) cis-Aconitate <=> Isocitrate. Isocitrate <=> cis-Aconitate + H2O (R01900, EC 4.2.1.3). Catalysed by aconitate hydratase: Sulac_2003.
4) Isocitrate <=> Glyoxylate. Isocitrate <=> Succinate + Glyoxylate (R00479, EC 4.1.3.1). Catalysed by isocitrate/methylisocitrate lyase: Sulac_0111.
5) Acetyl-CoA + Glyoxylate <=> (S)-Malate. (S)-Malate + CoA <=> Acetyl-CoA + H2O + Glyoxylate (R00472, EC 2.3.3.9). Catalysed by malate synthase: Sulac_0110.
6) (S)-Malate <=> Oxaloacetate. (S)-Malate + NAD+ <=> Oxaloacetate + NADH + H+ (R00342, EC 1.1.1.37). Catalysed by malate dehydrogenase: Sulac_1333.

[Threonine biosynthesis, aspartate => homoserine => threonine (module M00018, complete in this genome)]
1) L-Aspartate <=> 4-Phospho-L-aspartate. Reaction R00480 (Sulac_0946, Sulac_1884), as in step 1 of module M00527.
2) 4-Phospho-L-aspartate <=> L-Aspartate 4-semialdehyde. Reaction R02291 (Sulac_1885), as in step 2 of module M00527.
3) L-Aspartate 4-semialdehyde <=> L-Homoserine. L-Homoserine + NAD+ <=> L-Aspartate 4-semialdehyde + NADH + H+ (R01773, EC 1.1.1.3). Catalysed by homoserine dehydrogenase: Sulac_2585. Alternatively: L-Homoserine + NADP+ <=> L-Aspartate 4-semialdehyde + NADPH + H+ (R01775, EC 1.1.1.3). Catalysed by homoserine dehydrogenase: Sulac_2585.
4) L-Homoserine <=> O-Phospho-L-homoserine. ATP + L-Homoserine <=> ADP + O-Phospho-L-homoserine (R01771, EC 2.7.1.39). Catalysed by homoserine kinase: Sulac_0947.
5) O-Phospho-L-homoserine <=> L-Threonine. O-Phospho-L-homoserine + H2O <=> L-Threonine + Orthophosphate (R01466, EC 4.2.3.1). Catalysed by threonine synthase: Sulac_0948.

[Pantothenate biosynthesis, valine/L-aspartate => pantothenate (module M00119, complete in this genome)]
1) L-Valine <=> 3-Methyl-2-oxobutanoic acid. L-Valine + 2-Oxoglutarate <=> 3-Methyl-2-oxobutanoic acid + L-Glutamate (R01214, EC 2.6.1.42). Catalysed by branched-chain amino acid aminotransferase: Sulac_0443, Sulac_1661, Sulac_2964.
2) 3-Methyl-2-oxobutanoic acid <=> 2-Dehydropantoate. 5,10-Methylenetetrahydrofolate + 3-Methyl-2-oxobutanoic acid + H2O <=> Tetrahydrofolate + 2-Dehydropantoate (R01226, EC 2.1.2.11). Catalysed by 3-methyl-2-oxobutanoate hydroxymethyltransferase: Sulac_1261.
3) 2-Dehydropantoate <=> (R)-Pantoate. (R)-Pantoate + NADP+ <=> 2-Dehydropantoate + NADPH + H+ (R02472, EC 1.1.1.169). Catalysed by 2-dehydropantoate 2-reductase: Sulac_1260.
4) New starting compound: L-Aspartate <=> beta-Alanine. L-Aspartate <=> beta-Alanine + CO2 (R00489, EC 4.1.1.11). Catalysed by aspartate 1-decarboxylase: Sulac_1871, Sulac_2700, Sulac_3173.
5) (R)-Pantoate + beta-Alanine <=> Pantothenate. ATP + (R)-Pantoate + beta-Alanine <=> AMP + Diphosphate + Pantothenate (R02473, EC 6.3.2.1). Catalysed by pantoate--beta-alanine ligase: Sulac_1767.

[Leucine biosynthesis, 2-oxoisovalerate => 2-oxoisocaproate (module M00432, complete in this genome)]
1) 3-Methyl-2-oxobutanoic acid + Acetyl-CoA <=> alpha-Isopropylmalate. alpha-Isopropylmalate + CoA <=> Acetyl-CoA + 3-Methyl-2-oxobutanoic acid + H2O (R01213, EC 2.3.3.13). Catalysed by 2-isopropylmalate synthase: Sulac_2967, Sulac_3147.
2) alpha-Isopropylmalate <=> (2R,3S)-3-Isopropylmalate. alpha-Isopropylmalate <=> 2-Isopropylmaleate + H2O (R03968, EC 4.2.1.33). Catalysed by 3-isopropylmalate/(R)-2-methylmalate dehydratase large subunit: Sulac_2971; 3-isopropylmalate/(R)-2-methylmalate dehydratase small subunit: Sulac_2972. Then: (2R,3S)-3-Isopropylmalate <=> 2-Isopropylmaleate + H2O (R04001, EC 4.2.1.33). Catalysed by 3-isopropylmalate/(R)-2-methylmalate dehydratase large subunit: Sulac_2971; 3-isopropylmalate/(R)-2-methylmalate dehydratase small subunit: Sulac_2972.
3) (2R,3S)-3-Isopropylmalate => 4-Methyl-2-oxopentanoate. (2R,3S)-3-Isopropylmalate + NAD+ <=> (2S)-2-Isopropyl-3-oxosuccinate + NADH + H+ (R04426, EC 1.1.1.85). Catalysed by 3-isopropylmalate dehydrogenase: Sulac_2966. Then: 4-Methyl-2-oxopentanoate + CO2 <=> (2S)-2-Isopropyl-3-oxosuccinate (R01652). Non-enzymatic.

[dTDP-L-Rha biosynthesis, Glc-1P => dTDP-L-Rha (module M00793, complete in this genome)]
1) D-Glucose 1-phosphate <=> dTDP-glucose. dTTP + D-Glucose 1-phosphate <=> Diphosphate + dTDP-glucose (R02328, EC 2.7.7.24). Catalysed by glucose-1-phosphate thymidylyltransferase: Sulac_1527.
2) dTDP-glucose <=> dTDP-4-oxo-6-deoxy-D-glucose. dTDP-glucose <=> dTDP-4-oxo-6-deoxy-D-glucose + H2O (R06513, EC 4.2.1.46). Catalysed by dTDP-glucose 4,6-dehydratase: Sulac_1529.
3) dTDP-4-oxo-6-deoxy-D-glucose <=> dTDP-4-dehydro-beta-L-rhamnose (R06514, EC 5.1.3.13). Catalysed by dTDP-4-dehydrorhamnose 3,5-epimerase: Sulac_1528.
4) dTDP-4-dehydro-beta-L-rhamnose <=> dTDP-L-rhamnose. dTDP-L-rhamnose + NADP+ <=> dTDP-4-dehydro-beta-L-rhamnose + NADPH + H+ (R02777, EC 1.1.1.133). Catalysed by dTDP-4-dehydrorhamnose reductase: Sulac_3288.

[Cysteine biosynthesis, serine => cysteine (module M00021, complete in this genome)]
1) L-Serine <=> O-Acetyl-L-serine. L-Serine + Acetyl-CoA <=> O-Acetyl-L-serine + CoA (R00586, EC 2.3.1.30). Catalysed by serine O-acetyltransferase: Sulac_1060.
2) O-Acetyl-L-serine + Hydrogen sulfide <=> L-Cysteine. O-Acetyl-L-serine + Hydrogen sulfide <=> L-Cysteine + Acetate (R00897, EC 2.5.1.47). Catalysed by cysteine synthase: Sulac_0328, Sulac_1099.

[Valine/isoleucine biosynthesis, pyruvate => valine / 2-oxobutanoate => isoleucine (module M00019, partly present)]
1) Pyruvate <=> (S)-2-Acetolactate. (S)-2-Acetolactate + CO2 <=> 2 Pyruvate (R00226, EC 2.2.1.6). Catalysed by acetolactate synthase I/II/III large subunit: Sulac_2965.
2) (S)-2-Acetolactate <=> 3-Hydroxy-3-methyl-2-oxobutanoic acid (R05071, EC 1.1.1.86). Catalysed by ketol-acid reductoisomerase: Sulac_2968.
3) 3-Hydroxy-3-methyl-2-oxobutanoic acid <=> (R)-2,3-Dihydroxy-3-methylbutanoate. (R)-2,3-Dihydroxy-3-methylbutanoate + NADP+ <=> 3-Hydroxy-3-methyl-2-oxobutanoic acid + NADPH + H+ (R04440, EC 1.1.1.86). Catalysed by ketol-acid reductoisomerase: Sulac_2968.
* Alternative to steps 2-3: (S)-2-Acetolactate => (R)-2,3-Dihydroxy-3-methylbutanoate. (R)-2,3-Dihydroxy-3-methylbutanoate + NADP+ <=> (S)-2-Acetolactate + NADPH + H+ (R04439, EC 1.1.1.86). Catalysed by ketol-acid reductoisomerase: Sulac_2968.
4) (R)-2,3-Dihydroxy-3-methylbutanoate <=> 3-Methyl-2-oxobutanoic acid. (R)-2,3-Dihydroxy-3-methylbutanoate <=> 3-Methyl-2-oxobutanoic acid + H2O (R04441, EC 4.2.1.9). Catalysed by dihydroxy-acid dehydratase: Sulac_0251.
5) 3-Methyl-2-oxobutanoic acid <=> L-Valine. Reaction R01214 (Sulac_0443, Sulac_1661, Sulac_2964), as in step 1 of module M00119.
6) New starting compound: 2-Oxobutanoate <=> (S)-2-Aceto-2-hydroxybutanoate. Pyruvate + 2-Oxobutanoate <=> (S)-2-Aceto-2-hydroxybutanoate + CO2 (R08648, EC 2.2.1.6). Catalysed by acetolactate synthase I/II/III large subunit: Sulac_2965.
7) (S)-2-Aceto-2-hydroxybutanoate <=> (R)-3-Hydroxy-3-methyl-2-oxopentanoate (R05069, EC 1.1.1.86). Catalysed by ketol-acid reductoisomerase: Sulac_2968.
8) (R)-3-Hydroxy-3-methyl-2-oxopentanoate <=> (R)-2,3-Dihydroxy-3-methylpentanoate. (R)-2,3-Dihydroxy-3-methylpentanoate + NADP+ <=> (R)-3-Hydroxy-3-methyl-2-oxopentanoate + NADPH + H+ (R05068, EC 1.1.1.86). Catalysed by ketol-acid reductoisomerase: Sulac_2968.
9) (R)-2,3-Dihydroxy-3-methylpentanoate <=> (S)-3-Methyl-2-oxopentanoic acid. (R)-2,3-Dihydroxy-3-methylpentanoate <=> (S)-3-Methyl-2-oxopentanoic acid + H2O (R05070, EC 4.2.1.9). Catalysed by dihydroxy-acid dehydratase: Sulac_0251.
10) (S)-3-Methyl-2-oxopentanoic acid <=> L-Isoleucine. L-Isoleucine + 2-Oxoglutarate <=> (S)-3-Methyl-2-oxopentanoic acid + L-Glutamate (R02199, EC 2.6.1.42). Catalysed by branched-chain amino acid aminotransferase: Sulac_0443, Sulac_1661, Sulac_2964.

[Histidine biosynthesis, PRPP => histidine (module M00026, partly present)]
1) 5-Phospho-alpha-D-ribose 1-diphosphate <=> 1-(5-Phospho-D-ribosyl)-ATP. 1-(5-Phospho-D-ribosyl)-ATP + Diphosphate <=> ATP + 5-Phospho-alpha-D-ribose 1-diphosphate (R01071, EC 2.4.2.17). Catalysed by ATP phosphoribosyltransferase: Sulac_2733.
2) 1-(5-Phospho-D-ribosyl)-ATP <=> Phosphoribosyl-AMP. 1-(5-Phospho-D-ribosyl)-ATP + H2O <=> Phosphoribosyl-AMP + Diphosphate (R04035, EC 3.6.1.31). Catalysed by phosphoribosyl-AMP cyclohydrolase / phosphoribosyl-ATP pyrophosphohydrolase: Sulac_2739.
3) Phosphoribosyl-AMP <=> 5-(5-Phospho-D-ribosylaminoformimino)-1-(5-phosphoribosyl)-imidazole-4-carboxamide. Phosphoribosyl-AMP + H2O <=> 5-(5-Phospho-D-ribosylaminoformimino)-1-(5-phosphoribosyl)-imidazole-4-carboxamide (R04037, EC 3.5.4.19). Catalysed by phosphoribosyl-AMP cyclohydrolase / phosphoribosyl-ATP pyrophosphohydrolase: Sulac_2739.
4) 5-(5-Phospho-D-ribosylaminoformimino)-1-(5-phosphoribosyl)-imidazole-4-carboxamide <=> N-(5'-Phospho-D-1'-ribulosylformimino)-5-amino-1-(5''-phospho-D-ribosyl)-4-imidazolecarboxamide (R04640, EC 5.3.1.16). Catalysed by phosphoribosylformimino-5-aminoimidazole carboxamide ribotide isomerase: Sulac_2473, Sulac_2737.
5) N-(5'-Phospho-D-1'-ribulosylformimino)-5-amino-1-(5''-phospho-D-ribosyl)-4-imidazolecarboxamide <=> D-erythro-1-(Imidazol-4-yl)glycerol 3-phosphate. N-(5'-Phospho-D-1'-ribulosylformimino)-5-amino-1-(5''-phospho-D-ribosyl)-4-imidazolecarboxamide + L-Glutamine <=> D-erythro-1-(Imidazol-4-yl)glycerol 3-phosphate + 1-(5'-Phosphoribosyl)-5-amino-4-imidazolecarboxamide + L-Glutamate (R04558, EC 4.3.2.10). Catalysed by imidazole glycerol-phosphate synthase subunit HisF: Sulac_2738; imidazole glycerol-phosphate synthase subunit HisH: Sulac_2736.
6) D-erythro-1-(Imidazol-4-yl)glycerol 3-phosphate <=> 3-(Imidazol-4-yl)-2-oxopropyl phosphate. D-erythro-1-(Imidazol-4-yl)glycerol 3-phosphate <=> 3-(Imidazol-4-yl)-2-oxopropyl phosphate + H2O (R03457, EC 4.2.1.19). Catalysed by imidazoleglycerol-phosphate dehydratase: Sulac_2735.
7) 3-(Imidazol-4-yl)-2-oxopropyl phosphate <=> L-Histidinol phosphate. L-Histidinol phosphate + 2-Oxoglutarate <=> 3-(Imidazol-4-yl)-2-oxopropyl phosphate + L-Glutamate (R03243, EC 2.6.1.9). Catalysed by histidinol-phosphate aminotransferase: Sulac_2729.
8) L-Histidinol phosphate <=> L-Histidinol. Reaction R03013. No gene is listed for this step.
9) L-Histidinol <=> L-Histidinal. L-Histidinol + NAD+ <=> L-Histidinal + NADH + H+ (R03012, EC 1.1.1.23). Catalysed by histidinol dehydrogenase: Sulac_2734.
10) L-Histidinal <=> L-Histidine. L-Histidinal + H2O + NAD+ <=> L-Histidine + NADH + H+ (R01163, EC 1.1.1.23). Catalysed by histidinol dehydrogenase: Sulac_2734.

[Heme biosynthesis, plants and bacteria, glutamate => heme (module M00121, partly present)]
1) L-Glutamate <=> L-Glutamyl-tRNA(Glu). tRNA(Glu) + L-Glutamate + ATP <=> L-Glutamyl-tRNA(Glu) + Diphosphate + AMP (R05578, EC 6.1.1.17). Catalysed by glutamyl-tRNA synthetase: Sulac_0122.
2) L-Glutamyl-tRNA(Glu) <=> (S)-4-Amino-5-oxopentanoate. L-Glutamyl-tRNA(Glu) + NADPH + H+ <=> (S)-4-Amino-5-oxopentanoate + tRNA(Glu) + NADP+ (R04109, EC 1.2.1.70). Catalysed by glutamyl-tRNA reductase: Sulac_1337.
3) (S)-4-Amino-5-oxopentanoate <=> 5-Aminolevulinate. 5-Aminolevulinate <=> (S)-4-Amino-5-oxopentanoate (R02272, EC 5.4.3.8). Catalysed by glutamate-1-semialdehyde 2,1-aminomutase: Sulac_0181, Sulac_0704, Sulac_0900.
4) 5-Aminolevulinate <=> Porphobilinogen. 2 5-Aminolevulinate <=> Porphobilinogen + 2 H2O (R00036, EC 4.2.1.24). Catalysed by porphobilinogen synthase: Sulac_1341.
5) Porphobilinogen <=> Hydroxymethylbilane. 4 Porphobilinogen + H2O <=> Hydroxymethylbilane + 4 Ammonia (R00084, EC 2.5.1.61). Catalysed by hydroxymethylbilane synthase: Sulac_1339.
6) Hydroxymethylbilane <=> Uroporphyrinogen III. Hydroxymethylbilane <=> Uroporphyrinogen III + H2O (R03165, EC 4.2.1.75). Catalysed by uroporphyrinogen-III synthase: Sulac_1340.
7) Uroporphyrinogen III <=> Coproporphyrinogen III. Uroporphyrinogen III <=> Coproporphyrinogen III + 4 CO2 (R03197, EC 4.1.1.37). Catalysed by uroporphyrinogen decarboxylase: Sulac_0366.
8) Coproporphyrinogen III <=> Protoporphyrinogen IX. Reaction R03220 or R06895. No gene is listed for this step.
9) Protoporphyrinogen IX <=> Protoporphyrin. Protoporphyrinogen IX + 3 Oxygen <=> Protoporphyrin + 3 Hydrogen peroxide (R03222, EC 1.3.3.4). Catalysed by protoporphyrinogen/coproporphyrinogen III oxidase: Sulac_0368, Sulac_0843.
10) Protoporphyrin <=> Heme. Protoporphyrin + Fe2+ <=> Heme + 2 H+ (R00310, EC 4.98.1.1). Catalysed by protoporphyrin/coproporphyrin ferrochelatase: Sulac_0367.

[Riboflavin biosynthesis, plants and bacteria, GTP => riboflavin/FMN/FAD (module M00125, partly present)]
1) GTP <=> 2,5-Diamino-6-(5-phospho-D-ribosylamino)pyrimidin-4(3H)-one. GTP + 4 H2O <=> Formate + 2,5-Diamino-6-(5-phospho-D-ribosylamino)pyrimidin-4(3H)-one + 2 Orthophosphate (R00425, EC 3.5.4.25). Catalysed by 3,4-dihydroxy 2-butanone 4-phosphate synthase / GTP cyclohydrolase II: Sulac_0211.
2) 2,5-Diamino-6-(5-phospho-D-ribosylamino)pyrimidin-4(3H)-one <=> 5-Amino-6-(5'-phosphoribosylamino)uracil. 2,5-Diamino-6-(5-phospho-D-ribosylamino)pyrimidin-4(3H)-one + H2O <=> 5-Amino-6-(5'-phosphoribosylamino)uracil + Ammonia (R03459, EC 3.5.4.26). Catalysed by diaminohydroxyphosphoribosylaminopyrimidine deaminase / 5-amino-6-(5-phosphoribosylamino)uracil reductase: Sulac_0213.
3) 5-Amino-6-(5'-phosphoribosylamino)uracil <=> 5-Amino-6-(5'-phospho-D-ribitylamino)uracil. 5-Amino-6-(5'-phospho-D-ribitylamino)uracil + NADP+ <=> 5-Amino-6-(5'-phosphoribosylamino)uracil + NADPH + H+ (R03458, EC 1.1.1.193). Catalysed by diaminohydroxyphosphoribosylaminopyrimidine deaminase / 5-amino-6-(5-phosphoribosylamino)uracil reductase: Sulac_0213.
4) 5-Amino-6-(5'-phospho-D-ribitylamino)uracil <=> 5-Amino-6-(1-D-ribitylamino)uracil. Reaction R07280. No gene is listed for this step.
5) New starting compound: D-Ribulose 5-phosphate <=> L-3,4-Dihydroxybutan-2-one 4-phosphate. D-Ribulose 5-phosphate <=> L-3,4-Dihydroxybutan-2-one 4-phosphate + Formate (R07281, EC 4.1.99.12). Catalysed by 3,4-dihydroxy 2-butanone 4-phosphate synthase: Sulac_0498; 3,4-dihydroxy 2-butanone 4-phosphate synthase / GTP cyclohydrolase II: Sulac_0211.
6) 5-Amino-6-(1-D-ribitylamino)uracil + L-3,4-Dihydroxybutan-2-one 4-phosphate <=> 6,7-Dimethyl-8-(D-ribityl)lumazine. 5-Amino-6-(1-D-ribitylamino)uracil + L-3,4-Dihydroxybutan-2-one 4-phosphate <=> 6,7-Dimethyl-8-(D-ribityl)lumazine + 2 H2O + Orthophosphate (R04457, EC 2.5.1.78). Catalysed by 6,7-dimethyl-8-ribityllumazine synthase: Sulac_0210.
7) 6,7-Dimethyl-8-(D-ribityl)lumazine <=> Riboflavin. 2 6,7-Dimethyl-8-(D-ribityl)lumazine <=> Riboflavin + 5-Amino-6-(1-D-ribitylamino)uracil (R00066, EC 2.5.1.9). Catalysed by riboflavin synthase: Sulac_0212.
8) Riboflavin <=> FMN. ATP + Riboflavin <=> ADP + FMN (R00549, EC 2.7.1.26). Catalysed by riboflavin kinase / FMN adenylyltransferase: Sulac_1897.
9) FMN <=> FAD. ATP + FMN <=> Diphosphate + FAD (R00161, EC 2.7.7.2). Catalysed by riboflavin kinase / FMN adenylyltransferase: Sulac_1897.

[C5 isoprenoid biosynthesis, non-mevalonate pathway (module M00096, partly present)]
1) D-Glyceraldehyde 3-phosphate + Pyruvate <=> 1-Deoxy-D-xylulose 5-phosphate. Pyruvate + D-Glyceraldehyde 3-phosphate <=> 1-Deoxy-D-xylulose 5-phosphate + CO2 (R05636, EC 2.2.1.7). Catalysed by 1-deoxy-D-xylulose-5-phosphate synthase: Sulac_1622.
2) 1-Deoxy-D-xylulose 5-phosphate <=> 2-C-Methyl-D-erythritol 4-phosphate. 2-C-Methyl-D-erythritol 4-phosphate + NADP+ <=> 1-Deoxy-D-xylulose 5-phosphate + NADPH + H+ (R05688, EC 1.1.1.267). Catalysed by 1-deoxy-D-xylulose-5-phosphate reductoisomerase: Sulac_1911.
3) 2-C-Methyl-D-erythritol 4-phosphate <=> 4-(Cytidine 5'-diphospho)-2-C-methyl-D-erythritol. 2-C-Methyl-D-erythritol 4-phosphate + CTP <=> 4-(Cytidine 5'-diphospho)-2-C-methyl-D-erythritol + Diphosphate (R05633, EC 2.7.7.60). Catalysed by 2-C-methyl-D-erythritol 4-phosphate cytidylyltransferase: Sulac_0246.
4) 4-(Cytidine 5'-diphospho)-2-C-methyl-D-erythritol <=> 2-Phospho-4-(cytidine 5'-diphospho)-2-C-methyl-D-erythritol. 4-(Cytidine 5'-diphospho)-2-C-methyl-D-erythritol + ATP <=> 2-Phospho-4-(cytidine 5'-diphospho)-2-C-methyl-D-erythritol + ADP (R05634, EC 2.7.1.148). Catalysed by 4-diphosphocytidyl-2-C-methyl-D-erythritol kinase: Sulac_0164.
5) 2-Phospho-4-(cytidine 5'-diphospho)-2-C-methyl-D-erythritol <=> 2-C-Methyl-D-erythritol 2,4-cyclodiphosphate. 2-Phospho-4-(cytidine 5'-diphospho)-2-C-methyl-D-erythritol <=> 2-C-Methyl-D-erythritol 2,4-cyclodiphosphate + CMP (R05637, EC 4.6.1.12). Catalysed by 2-C-methyl-D-erythritol 2,4-cyclodiphosphate synthase: Sulac_0247.
6) 2-C-Methyl-D-erythritol 2,4-cyclodiphosphate <=> 1-Hydroxy-2-methyl-2-butenyl 4-diphosphate. 2-C-Methyl-D-erythritol 2,4-cyclodiphosphate + 2 Reduced ferredoxin <=> 1-Hydroxy-2-methyl-2-butenyl 4-diphosphate + H2O + 2 Oxidized ferredoxin (R08689, EC 1.17.7.1). Catalysed by (E)-4-hydroxy-3-methylbut-2-enyl-diphosphate synthase: Sulac_1909. Alternatively: 1-Hydroxy-2-methyl-2-butenyl 4-diphosphate + H2O + Oxidized flavodoxin <=> 2-C-Methyl-D-erythritol 2,4-cyclodiphosphate + Reduced flavodoxin (R10859, EC 1.17.7.3). Catalysed by (E)-4-hydroxy-3-methylbut-2-enyl-diphosphate synthase: Sulac_1909.
7) 1-Hydroxy-2-methyl-2-butenyl 4-diphosphate <=> Isopentenyl diphosphate. 1-Hydroxy-2-methyl-2-butenyl 4-diphosphate + 2 Reduced ferredoxin + 2 H+ <=> Isopentenyl diphosphate + 2 Oxidized ferredoxin + H2O (R05884, EC 1.17.7.4). Catalysed by 4-hydroxy-3-methylbut-2-en-1-yl diphosphate reductase: Sulac_2802.
8) Isopentenyl diphosphate <=> Dimethylallyl diphosphate. Reaction R01123. No gene is listed for this step.

[Siroheme biosynthesis, glutamyl-tRNA => siroheme (module M00846, partly present)]
1) L-Glutamyl-tRNA(Glu) <=> (S)-4-Amino-5-oxopentanoate. Reaction R04109 (Sulac_1337), as in step 2 of module M00121.
2) (S)-4-Amino-5-oxopentanoate <=> 5-Aminolevulinate. Reaction R02272 (Sulac_0181, Sulac_0704, Sulac_0900), as in step 3 of module M00121.
3) 5-Aminolevulinate <=> Porphobilinogen. Reaction R00036 (Sulac_1341), as in step 4 of module M00121.
4) Porphobilinogen <=> Hydroxymethylbilane. Reaction R00084 (Sulac_1339), as in step 5 of module M00121.
5) Hydroxymethylbilane <=> Uroporphyrinogen III. Reaction R03165 (Sulac_1340), as in step 6 of module M00121.
6) Uroporphyrinogen III <=> Precorrin 2. 2 S-Adenosyl-L-methionine + Uroporphyrinogen III <=> 2 S-Adenosyl-L-homocysteine + Precorrin 2 (R03194, EC 2.1.1.107). Catalysed by uroporphyrin-III C-methyltransferase: Sulac_2291, Sulac_3566.
7) Precorrin 2 <=> Sirohydrochlorin. Precorrin 2 + NAD+ <=> Sirohydrochlorin + NADH + H+ (R03947, EC 1.3.1.76). Catalysed by precorrin-2 dehydrogenase: Sulac_2279.
8) Sirohydrochlorin <=> Siroheme. Reaction R02864. No gene is listed for this step.

[Shikimate pathway, phosphoenolpyruvate + erythrose-4P => chorismate (module M00022, partly present)]
1) Phosphoenolpyruvate + D-Erythrose 4-phosphate <=> 2-Dehydro-3-deoxy-D-arabino-heptonate 7-phosphate. Phosphoenolpyruvate + D-Erythrose 4-phosphate + H2O <=> 2-Dehydro-3-deoxy-D-arabino-heptonate 7-phosphate + Orthophosphate (R01826, EC 2.5.1.54). Catalysed by 3-deoxy-7-phosphoheptulonate synthase: Sulac_2485.
2) 2-Dehydro-3-deoxy-D-arabino-heptonate 7-phosphate <=> 3-Dehydroquinate. 2-Dehydro-3-deoxy-D-arabino-heptonate 7-phosphate <=> 3-Dehydroquinate + Orthophosphate (R03083, EC 4.2.3.4). Catalysed by 3-dehydroquinate synthase: Sulac_1599.
3) 3-Dehydroquinate <=> 3-Dehydroshikimate. 3-Dehydroquinate <=> 3-Dehydroshikimate + H2O (R03084, EC 4.2.1.10). Catalysed by 3-dehydroquinate dehydratase II: Sulac_1601.
4) 3-Dehydroshikimate <=> Shikimate. Reaction R02413. No gene is listed for this step.
5) Shikimate <=> Shikimate 3-phosphate. ATP + Shikimate <=> ADP + Shikimate 3-phosphate (R02412, EC 2.7.1.71). Catalysed by shikimate kinase: Sulac_1598.
6) Shikimate 3-phosphate <=> 5-O-(1-Carboxyvinyl)-3-phosphoshikimate. Phosphoenolpyruvate + Shikimate 3-phosphate <=> Orthophosphate + 5-O-(1-Carboxyvinyl)-3-phosphoshikimate (R03460, EC 2.5.1.19). Catalysed by 3-phosphoshikimate 1-carboxyvinyltransferase: Sulac_2483.
7) 5-O-(1-Carboxyvinyl)-3-phosphoshikimate <=> Chorismate. 5-O-(1-Carboxyvinyl)-3-phosphoshikimate <=> Chorismate + Orthophosphate (R01714, EC 4.2.3.5). Catalysed by chorismate synthase: Sulac_1597.

[Ornithine-ammonia cycle (module M00978, partly present)]
1) Ammonia <=> L-Glutamine. ATP + L-Glutamate + Ammonia <=> ADP + Orthophosphate + L-Glutamine (R00253, EC 6.3.1.2). Catalysed by glutamine synthetase: Sulac_0696, Sulac_2594, Sulac_2759.
2) L-Glutamine <=> Carbamoyl phosphate. 2 ATP + L-Glutamine + HCO3- + H2O <=> 2 ADP + Orthophosphate + L-Glutamate + Carbamoyl phosphate (R00575, EC 6.3.5.5). Catalysed by carbamoyl-phosphate synthase large subunit: Sulac_1469; carbamoyl-phosphate synthase small subunit: Sulac_1468.
3) Carbamoyl phosphate <=> L-Citrulline. Carbamoyl phosphate + L-Ornithine <=> Orthophosphate + L-Citrulline (R01398, EC 2.1.3.3). Catalysed by ornithine carbamoyltransferase: Sulac_0856.
4) L-Citrulline <=> N-(L-Arginino)succinate. ATP + L-Citrulline + L-Aspartate <=> AMP + Diphosphate + N-(L-Arginino)succinate (R01954, EC 6.3.4.5). Catalysed by argininosuccinate synthase: Sulac_0855.
5) N-(L-Arginino)succinate <=> L-Arginine. N-(L-Arginino)succinate <=> Fumarate + L-Arginine (R01086, EC 4.3.2.1). Catalysed by argininosuccinate lyase: Sulac_0854.
6) L-Arginine <=> CO2 + Ammonia. Reaction R13308. No gene is listed for this step.

[Phenylalanine biosynthesis, chorismate => phenylpyruvate => phenylalanine (module M00024, partly present)]
1) Chorismate <=> Prephenate (R01715, EC 5.4.99.5). Catalysed by chorismate mutase: Sulac_1759.
2) Prephenate <=> Phenylpyruvate. Prephenate <=> Phenylpyruvate + H2O + CO2 (R01373, EC 4.2.1.51). Catalysed by prephenate dehydratase: Sulac_1295.
3) Phenylpyruvate <=> L-Phenylalanine. L-Phenylalanine + 2-Oxoglutarate <=> Phenylpyruvate + L-Glutamate (R00694, EC 2.6.1.1, 2.6.1.9). Catalysed by aspartate aminotransferase: Sulac_1483; histidinol-phosphate aminotransferase: Sulac_2729.

[C10-C20 isoprenoid biosynthesis, bacteria (module M00364, partly present)]
1) Dimethylallyl diphosphate + Isopentenyl diphosphate <=> Geranyl diphosphate. Dimethylallyl diphosphate + Isopentenyl diphosphate <=> Diphosphate + Geranyl diphosphate (R01658, EC 2.5.1.1). Catalysed by geranylgeranyl diphosphate synthase, type II: Sulac_1621.
2) Geranyl diphosphate + Isopentenyl diphosphate <=> trans,trans-Farnesyl diphosphate. Geranyl diphosphate + Isopentenyl diphosphate <=> Diphosphate + trans,trans-Farnesyl diphosphate (R02003, EC 2.5.1.10). Catalysed by geranylgeranyl diphosphate synthase, type II: Sulac_1621.
3) trans,trans-Farnesyl diphosphate + Isopentenyl diphosphate <=> Geranylgeranyl diphosphate. trans,trans-Farnesyl diphosphate + Isopentenyl diphosphate <=> Diphosphate + Geranylgeranyl diphosphate (R02061, EC 2.5.1.29). Catalysed by geranylgeranyl diphosphate synthase, type II: Sulac_1621.

[Further reactions]
* 3-Oxo-OPC8-CoA <=> OPC6-CoA. OPC6-CoA + Acetyl-CoA <=> CoA + 3-Oxo-OPC8-CoA (R07891, EC 2.3.1.16). Catalysed by acetyl-CoA acyltransferase: Sulac_1833, Sulac_3269.
* 3-Oxo-OPC6-CoA <=> OPC4-CoA. OPC4-CoA + Acetyl-CoA <=> CoA + 3-Oxo-OPC6-CoA (R07895, EC 2.3.1.16). Catalysed by acetyl-CoA acyltransferase: Sulac_1833, Sulac_3269.
* 3-Oxo-OPC4-CoA <=> (+)-7-Isojasmonic acid CoA. (+)-7-Isojasmonic acid CoA + Acetyl-CoA <=> CoA + 3-Oxo-OPC4-CoA (R07899, EC 2.3.1.16). Catalysed by acetyl-CoA acyltransferase: Sulac_1833, Sulac_3269.
* Acetyl-CoA <=> Acetoacetyl-CoA. 2 Acetyl-CoA <=> CoA + Acetoacetyl-CoA (R00238, EC 2.3.1.16, 2.3.1.9). Catalysed by acetyl-CoA C-acetyltransferase: Sulac_2038, Sulac_2688; acetyl-CoA acyltransferase: Sulac_1833, Sulac_3269.
* (5S,6S)-6-Amino-5-hydroxycyclohexa-1,3-diene-1-carboxylate <=> (1R,6S)-6-Amino-5-oxocyclohex-2-ene-1-carboxylate (R09707, EC 5.3.3.17). Catalysed by trans-2,3-dihydro-3-hydroxyanthranilate isomerase: Sulac_3418.
* D-Ribulose 1,5-bisphosphate <=> 2-Phosphoglycolate + 3-Phospho-D-glycerate. D-Ribulose 1,5-bisphosphate + Oxygen <=> 3-Phospho-D-glycerate + 2-Phosphoglycolate (R03140, EC 4.1.1.39). Catalysed by ribulose-bisphosphate carboxylase large chain: Sulac_2858; ribulose-bisphosphate carboxylase small chain: Sulac_2859.
* Glycolate + Oxygen <=> Glyoxylate + Hydrogen peroxide (R00475, EC 1.1.3.15). Catalysed by glycolate dehydrogenase FAD-linked subunit: Sulac_0231, Sulac_1796; glycolate dehydrogenase FAD-binding subunit: Sulac_0230; glycolate dehydrogenase iron-sulfur subunit: Sulac_0226, Sulac_2053.
* Glyoxylate + L-Glutamate <=> 2-Oxoglutarate + Glycine. Glycine + 2-Oxoglutarate <=> Glyoxylate + L-Glutamate (R00372, EC 2.6.1.44). Catalysed by alanine-glyoxylate transaminase / serine-glyoxylate transaminase / serine-pyruvate transaminase: Sulac_0192, Sulac_0945.
* Glycine <=> L-Serine. 5,10-Methylenetetrahydrofolate + Glycine + H2O <=> Tetrahydrofolate + L-Serine (R00945, EC 2.1.2.1). Catalysed by glycine hydroxymethyltransferase: Sulac_1600.
* L-Serine + Glyoxylate <=> Hydroxypyruvate + Glycine (R00588, EC 2.6.1.45). Catalysed by alanine-glyoxylate transaminase / serine-glyoxylate transaminase / serine-pyruvate transaminase: Sulac_0192, Sulac_0945.
* Hydroxypyruvate <=> D-Glycerate. D-Glycerate + NAD+ <=> Hydroxypyruvate + NADH + H+ (R01388, EC 1.1.1.26). Catalysed by glyoxylate reductase: Sulac_3332.
* Glycine <=> Ammonia. Glycine + Tetrahydrofolate + NAD+ <=> 5,10-Methylenetetrahydrofolate + Ammonia + CO2 + NADH + H+ (R01221, EC 1.4.1.27). Catalysed by glycine cleavage system P protein (glycine dehydrogenase) subunit 1: Sulac_1081; glycine cleavage system P protein (glycine dehydrogenase) subunit 2: Sulac_1082; dihydrolipoyl dehydrogenase: Sulac_0942, Sulac_1677, Sulac_3484; glycine cleavage system T protein (aminomethyltransferase): Sulac_1079; glycine cleavage system H protein: Sulac_1080, Sulac_1389, Sulac_1390, Sulac_2875.
* 2-Methoxy-6-all-trans-polyprenyl-1,4-benzoquinol <=> 5-Methoxy-2-methyl-3-(all-trans-polyprenyl)benzene-1,4-diol. S-Adenosyl-L-methionine + 2-Methoxy-6-all-trans-polyprenyl-1,4-benzoquinol <=> S-Adenosyl-L-homocysteine + 5-Methoxy-2-methyl-3-(all-trans-polyprenyl)benzene-1,4-diol (R09737, EC 2.1.1.201). Catalysed by demethylmenaquinone methyltransferase / 2-methoxy-6-polyprenyl-1,4-benzoquinol methylase: Sulac_2345, Sulac_3051.
* D-Mannose 6-phosphate <=> D-Mannose 1-phosphate (R01818, EC 5.4.2.8). Catalysed by phosphomannomutase / phosphoglucomutase: Sulac_2873.
* D-Mannose 1-phosphate <=> GDP-mannose. GTP + D-Mannose 1-phosphate <=> Diphosphate + GDP-mannose (R00885, EC 2.7.7.13). Catalysed by mannose-1-phosphate guanylyltransferase: Sulac_2019; mannose-1-phosphate guanylyltransferase: Sulac_0193.
* Anthraniloyl-CoA <=> 2-Methylquinolin-4-ol. Anthraniloyl-CoA + 2 Malonyl-CoA <=> 2-Methylquinolin-4-ol + 3 CO2 + 3 CoA (R12049, EC 2.3.1.-). Catalysed by acyl carrier protein: Sulac_2434.
* Indoleglycerol phosphate <=> Indole. Indoleglycerol phosphate <=> Indole + D-Glyceraldehyde 3-phosphate (R02340, EC 4.2.1.20). Catalysed by tryptophan synthase alpha chain: Sulac_2486; tryptophan synthase beta chain: Sulac_2487.
* L-Methionine <=> S-Adenosyl-L-methionine. Orthophosphate + Diphosphate + S-Adenosyl-L-methionine <=> ATP + L-Methionine + H2O (R00177, EC 2.5.1.6). Catalysed by S-adenosylmethionine synthetase: Sulac_2822.
* Fe-coproporphyrin III <=> Heme. Fe-coproporphyrin III + 2 S-Adenosyl-L-methionine <=> Heme + 2 CO2 + 2 5'-Deoxyadenosine + 2 L-Methionine (R12002, EC 1.3.98.6). Catalysed by AdoMet-dependent heme synthase: Sulac_0844.
* Fe-coproporphyrin III <=> Heme. Fe-coproporphyrin III + 2 Hydrogen peroxide <=> Heme + 2 CO2 + 4 H2O (R11522, EC 1.3.98.5). Catalysed by hydrogen peroxide-dependent heme synthase: Sulac_2065.
